Cardiolipin Biosynthesis CL(a-15:0/18:0/19:0/i-20:0) (SMP0239768)

Organism: Homo sapiens
Category: Metabolite Pathway / Metabolic

Reactions among these elements
1. Dihydroxyacetone phosphate + NADH => Glycerol 3-phosphate + NAD; catalysed by Glycerol-3-phosphate dehydrogenase [NAD(+)], cytoplasmic (GPD1)

Proteins
Glycerol-3-phosphate dehydrogenase [NAD(+)], cytoplasmic (GPD1, P21695); 1-Acyl-sn-glycerol-3-phosphate acyltransferase epsilon (AGPAT5, Q9NUQ2); Phosphatidate cytidylyltransferase 2 (CDS2, O95674); CDP-diacylglycerol--glycerol-3-phosphate 3-phosphatidyltransferase, mitochondrial (PGS1, Q32NB8); Phosphatidylglycerophosphatase and protein-tyrosine phosphatase 1 (PTPMT1, Q8WUK0); Cardiolipin synthase (CRLS1, Q9UJA2); Glycerol-3-phosphate acyltransferase

Genes in the diagram
GPAM

Metabolites
Anteisopentadecanoyl-CoA; Coenzyme A; Cytidine monophosphate; Cytidine triphosphate; Dihydroxyacetone phosphate; Glycerol 3-phosphate; Hydrogen Ion; NAD; NADH; PG(16:0/16:0); Phosphate; Pyrophosphate; Stearoyl-CoA; Water

Summary
Cardiolipin (CL) is an important component of the inner mitochondrial membrane where it constitutes about 20% of the total lipid composition. It is essential for the optimal function of numerous enzymes that are involved in mitochondrial energy metabolism (Wikipedia). Cardiolipin biosynthesis occurs mainly in the mitochondria, but there also exists an alternative synthesis route for CDP-diacylglycerol that takes place in the endoplasmic reticulum. This second route may supplement this pathway. All membrane-localized enzymes are coloured dark green in the image. First, dihydroxyacetone phosphate (or glycerone phosphate) from glycolysis is used by the cytosolic enzyme glycerol-3-phosphate dehydrogenase [NAD(+)] to synthesize sn-glycerol 3-phosphate. Second, the mitochondrial outer membrane enzyme glycerol-3-phosphate acyltransferase esterifies an acyl-group to the sn-1 position of sn-glycerol 3-phosphate to form 1-acyl-sn-glycerol 3-phosphate (lysophosphatidic acid or LPA). Third, the enzyme 1-acyl-sn-glycerol-3-phosphate acyltransferase converts LPA into phosphatidic acid (PA or 1,2-diacyl-sn-glycerol 3-phosphate) by esterifying an acyl-group to the sn-2 position of the glycerol backbone. PA is then transferred to the inner mitochondrial membrane to continue cardiolipin synthesis. Fourth, magnesium-dependent phosphatidate cytidylyltransferase catalyzes the conversion of PA into CDP-diacylglycerol. Fifth, CDP-diacylglycerol--glycerol-3-phosphate 3-phosphatidyltransferase synthesizes phosphatidylglycerophosphate (PGP). Sixth, phosphatidylglycerophosphatase and protein-tyrosine phosphatase dephosphorylates PGP to form phosphatidylglycerol (PG). Last, cardiolipin synthase catalyzes the synthesis of cardiolipin by transferring a phosphatidyl group from a second CDP-diacylglycerol to PG. It requires a divalent metal cation cofactor.

References
PMID 16678169, PMID 21173190, PMID 22409430, PMID 18238778, PMID 16460752, PMID 24549054, PMID 7772607, PMID 14702039, PMID 17974005